462367.0 (lanl/friendlyNets): genome-scale metabolic model of Flavisolibacter ginsengisoli
File 462367.0.xml in the GitHub repository lanl/friendlyNets.

The model has 1160 reactions, 1101 metabolites and 748 genes. Metabolites by compartment: cytosol 1031, extracellular space 70.
The model file names no subsystems; reactions are grouped by the subsystem or pathway that their identifiers have in BiGG, VMH, KEGG or MetaCyc, so a group may be only a fragment of its pathway.

Subsystems (reactions, genes):
- Reactions with no subsystem: 281, 204
- Transport: 78, 68
- Exchange and demand reactions: 73, 0
- Purine metabolism: 62, 50
- Pyrimidine metabolism: 38, 30
- Fatty acid biosynthesis: 32, 13
- Arginine and proline metabolism: 22, 16
- Porphyrin and chlorophyll metabolism: 22, 13
- Glycine, serine and threonine metabolism: 21, 29
- Lipopolysaccharide biosynthesis: 21, 18
- Valine, leucine and isoleucine degradation: 20, 17
- Glycolysis / Gluconeogenesis: 18, 23
- Fatty acid elongation: 18, 8
- Phenylalanine, tyrosine and tryptophan biosynthesis: 18, 15
- Nicotinate and nicotinamide metabolism: 17, 19
- Pentose phosphate pathway: 16, 15
- Ubiquinone and other terpenoid-quinone biosynthesis: 16, 10
- Histidine metabolism: 15, 13
- Alanine, aspartate and glutamate metabolism: 15, 24
- Folate biosynthesis: 14, 12
- Lysine biosynthesis: 14, 11
- Pantothenate and CoA biosynthesis: 14, 8
- Cysteine and methionine metabolism: 13, 20
- Terpenoid backbone biosynthesis: 13, 7
- Starch and sucrose metabolism: 12, 17
- Citrate cycle (TCA cycle): 12, 19
- Amino sugar and nucleotide sugar metabolism: 12, 12
- Valine, leucine and isoleucine biosynthesis: 11, 8
- Tryptophan metabolism: 10, 6
- Fatty Acid Degradation: 10, 10
- biotin biosynthesis I: 10, 4
- Fructose and mannose metabolism: 9, 8
- Riboflavin metabolism: 9, 5
- One carbon pool by folate: 9, 12
- Galactose metabolism: 9, 9
- Pyruvate metabolism: 8, 10
- Phenylalanine metabolism: 8, 19
- Streptomycin biosynthesis: 7, 15
- Peptidoglycan biosynthesis: 6, 6
- Vitamin B6 metabolism: 6, 6
- Methane metabolism: 6, 6
- Biotin metabolism: 6, 1
- Tyrosine metabolism: 5, 6
- Glyoxylate and dicarboxylate metabolism: 5, 4
- superpathway of chorismate metabolism: 4, 3
- Carotenoid biosynthesis: 4, 2
- Glycerophospholipid metabolism: 4, 4
- Propanoate metabolism: 4, 6
- cyanophycin metabolism: 4, 3
- Benzoate degradation: 3, 6
- Lysine degradation: 3, 1
- Pentose and glucuronate interconversions: 3, 2
- Carbon fixation in photosynthetic organisms: 3, 5
- D-Glutamine and D-glutamate metabolism: 3, 3
- Glutathione metabolism: 3, 6
- Sulfur metabolism: 3, 6
- Glycerolipid metabolism: 3, 5
- beta-Alanine metabolism: 3, 3
- 6-hydroxymethyl-dihydropterin diphosphate biosynthesis II (Methanocaldococcus): 3, 0
- ubiquinol-8 biosynthesis (eukaryotic): 3, 0
- glycine biosynthesis II: 3, 0
- Taurine and hypotaurine metabolism: 2, 2
- Inositol phosphate metabolism: 2, 1
- Lipoic acid metabolism: 2, 1
- Nitrogen metabolism: 2, 1
- Lipid A-core biosynthesis (E. coli K-12): 2, 1
- adenosylcobalamin biosynthesis II (aerobic): 2, 1
- D-Alanine metabolism: 2, 2
- aerobic respiration I (cytochrome c): 2, 5
- Synthesis and degradation of ketone bodies: 2, 3
- Thiamine metabolism: 2, 2
- long-chain fatty acid activation: 2, 2
- superpathway of fatty acid biosynthesis II (plant): 2, 0
- Biosynthesis of siderophore group nonribosomal peptides: 1, 1
- superpathway of (Kdo)2-lipid A biosynthesis: 1, 1
- (aminomethyl)phosphonate degradation: 1, 1
- Cyanoamino acid metabolism: 1, 1
- L-lysine biosynthesis I: 1, 1
- glycerol degradation I: 1, 1
- catechol degradation to beta-ketoadipate: 1, 1
- superoxide radicals degradation: 1, 2
- TCA cycle VII (acetate-producers): 1, 1
- rubber biosynthesis: 1, 1
- heterolactic fermentation: 1, 1
- ATP biosynthesis: 1, 8
- Geraniol degradation: 1, 1
- Butanoate metabolism: 1, 2
- superpathway of methylglyoxal degradation: 1, 1
- enterobacterial common antigen biosynthesis: 1, 2
- Selenocompound metabolism: 1, 1
- Caprolactam degradation: 1, 2
- trehalose biosynthesis I: 1, 2
- Flavonoid biosynthesis: 1, 1
- Aminobenzoate degradation: 1, 1
- superpathway of histidine, purine, and pyrimidine biosynthesis: 1, 1
- 9-decynoate biosynthesis: 1, 1
- muropeptide degradation: 1, 1
- sedoheptulose bisphosphate bypass: 1, 1
- pentose phosphate pathway (oxidative branch) I: 1, 1
- Sphingolipid metabolism: 1, 1
- prenylated FMNH2 biosynthesis: 1, 1
- thiazole biosynthesis II (aerobic bacteria): 1, 1
- pyruvate fermentation to acetate and lactate I: 1, 4
- methylerythritol phosphate pathway I: 1, 1
- superpathway of menaquinol-8 biosynthesis II: 1, 1
- lipoate biosynthesis and incorporation III (Bacillus): 1, 1
- glycogen degradation I: 1, 1
- L-lysine degradation VII: 1, 0
- pyridoxal 5'-phosphate biosynthesis II: 1, 0
- fatty acid elongation -- saturated: 1, 0
- sulfur oxidation II (Fe+3-dependent): 1, 0
- sulfide oxidation III (persulfide dioxygenase): 1, 0

Biomass reaction biomass: 0.00280616 Spermidine + 0.0250106 core oligosaccharide lipid A + 0.00280616 Ca2+ + 0.0311453 Stearoylcardiolipin (B. subtilis) + 0.00280616 Calomide + 0.00280616 Tetrahydrofolate + 0.00280616 Ubiquinone-8 + 0.00280616 Heme + 0.00280616 Fe2+ + 0.0250106 Peptidoglycan polymer (n subunits) + 0.00280616 Menaquinone 8 + 0.00280616 Riboflavin + 0.00280616 NAD + 0.00280616 Siroheme + 40.1102 ATP + 0.219088 L-Glutamate + 0.0908319 UTP + 0.00280616 FMN + 0.00280616 CoA + 0.0311453 phosphatidylethanolamine dioctadecanoyl + 0.0311453 Phosphatidylglycerol dioctadecanoyl + 0.00280616 Sulfate + 0.427934 L-Alanine + DNA replication + 0.00280616 Mn2+ + 0.00280616 Zn2+ + 0.211073 L-Threonine + 0.00280616 10-Formyltetrahydrofolate + 0.00280616 Pyridoxal phosphate + 0.00280616 BIOT + 0.00280616 ACP + 0.246697 L-Arginine + 0.00280616 S-Adenosyl-L-methionine + 0.0157642 TTP + Protein biosynthesis + 0.135407 GTP + 0.375389 L-Leucine + 0.00280616 GSH + 0.00280616 Co2+ + 0.00280616 Cu2+ + 0.200831 L-Aspartate + 0.184355 L-Proline + 0.0841036 CTP + 0.00280616 2-Demethylmenaquinone 8 + 0.241799 L-Isoleucine + 0.219088 L-Glutamine + 0.00280616 NADP + 0.00280616 5-Methyltetrahydrofolate + 0.50987 Glycine + 0.154519 L-Phenylalanine + RNA transcription + 0.00280616 Putrescine + 0.0162769 dCTP + 0.200831 L-Asparagine + 0.127801 L-Methionine + 0.00280616 UDP-N-acetylglucosamine + 0.0157642 dATP + 0.00280616 Cl- + 0.352233 L-Valine + 0.0250106 Bactoprenyl diphosphate + 0.120677 L-Tyrosine + 0.0472019 L-Tryptophan + 0.0162769 dGTP + 0.00280616 fe3 + 0.0761465 L-Cysteine + 0.00280616 TPP + 0.0792636 L-Histidine + 35.5403 H2O + 0.00280616 FAD + 0.179456 L-Serine + 0.00280616 K+ + 0.285438 L-Lysine + 0.00280616 Mg => Biomass + 0.00280616 Dimethylbenzimidazole + 0.00280616 apo-ACP + 40 ADP + 40 H+ + 0.4846 PPi + 39.9972 Phosphate + 0.0250106 Peptidoglycan polymer (n-1 subunits) + 0.00280616 Cobinamide